C_beijerinckii_791 (DriesClose/Validation-PaRMMoSaHN): UDP-N-acetylmuramoyl-pentapeptide biosynthesis II (lysine-containing)
Organism: an organism or community that the file does not name
10 reactions and 11 genes.

1. glutamate racemase (rxn00193_c0), EC 5.1.1.3
   L-Glutamate <=> D-Glutamate  (cytosol)
   Genes: HFBJIN_00210 or HFBJIN_18510
   KEGG R00260; MetaNetX MNXR100288

2. UDP-N-acetylmuramoyl-L-alanine:D-glutamate ligase(ADP-forming) (rxn02008_c0), EC 6.3.2.9
   ATP + D-Glutamate + UDP-N-acetylmuramoyl-L-alanine => Phosphate + H+ + ADP + UDP-N-acetylmuramoyl-L-alanyl-D-glutamate  (cytosol)
   Genes: HFBJIN_00660
   KEGG R02783; MetaNetX MNXR105038

3. UDP-N-acetylmuramoyl-L-alanyl-D-glutamate:L-lysine gamma-ligase (ADP-forming) (rxn02009_c0), EC 6.3.2.7
   ATP + L-Lysine + UDP-N-acetylmuramoyl-L-alanyl-D-glutamate => Phosphate + H+ + ADP + UDP-N-acetylmuramoyl-L-alanyl-D-glutamyl-L-lysine  (cytosol)
   Genes: HFBJIN_07295 or HFBJIN_08550

4. UDP-N-acetylmuramoyl-L-alanyl-D-glutamyl-L-lysine:alanyl-D-alanine ligase (ADP-forming) (rxn03140_c0), EC 6.3.2.10
   ATP + Ala-Ala + UDP-N-acetylmuramoyl-L-alanyl-D-glutamyl-L-lysine => Phosphate + H+ + ADP + UDP-N-acetylmuramoyl-L-alanyl-D-glutamyl-L-lysyl-D-alanyl-D-alanine  (cytosol)
   Genes: HFBJIN_08555

5. Phosphoenolpyruvate:UDP-N-acetyl-D-glucosamine 1-carboxyvinyl-transferase (rxn00461_c0), EC 2.5.1.7
   Phosphoenolpyruvate + UDP-N-acetylglucosamine => Phosphate + UDP-N-acetylglucosamine enolpyruvate  (cytosol)
   Genes: HFBJIN_02390 or HFBJIN_26170
   KEGG R00660; MetaNetX MNXR105032

6. UDP-N-acetylmuramate:NADP+ oxidoreductase (rxn02284_c0), EC 1.3.1.98, 1.1.1.158
   H+ + NADH + UDP-N-acetylglucosamine enolpyruvate => NAD + UDP-MurNAc  (cytosol)
   Genes: HFBJIN_24705
   MetaNetX MNXR108012

7. UDP-N-acetylmuramate:L-alanine ligase (ADP-forming) (rxn02286_c0), EC 6.3.2.8
   ATP + L-Alanine + UDP-MurNAc => Phosphate + H+ + ADP + UDP-N-acetylmuramoyl-L-alanine  (cytosol)
   Genes: HFBJIN_00440
   MetaNetX MNXR105039

8. UDP-N-acetylmuramate:NADP+ oxidoreductase (rxn02285_c0), EC 1.3.1.98, 1.1.1.158
   H+ + NADPH + UDP-N-acetylglucosamine enolpyruvate => NADP + UDP-MurNAc  (cytosol)
   Genes: HFBJIN_24705
   MetaNetX MNXR105041

9. D-AlanineD-Alanine ligase (ADP-forming) (rxn00851_c0), EC 6.3.2.4
   ATP + 2 D-Alanine => Phosphate + H+ + ADP + Ala-Ala  (cytosol)
   Genes: HFBJIN_03170
   KEGG R01150; MetaNetX MNXR95678

10. UDP-N-acetylmuramoyl-L-alanyl-D-glutamyl-meso-2,6-diaminoheptanedioate:D-alanyl-D-alanine ligase(ADP-forming) (rxn03164_c0), EC 6.3.2.10
   ATP + Ala-Ala + UDP-N-acetylmuramoyl-L-alanyl-D-gamma-glutamyl-meso-2-6-diaminopimelate => Phosphate + H+ + ADP + UDP-N-acetylmuramoyl-L-alanyl-D-glutamyl-6-carboxy-L-lysyl-D-alanyl- D-alanine  (cytosol)
   Genes: HFBJIN_08555
   KEGG R04617; MetaNetX MNXR109004